46503.2312 (emmamglass/PATHGENN): Riboflavin metabolism
Organism: Parabacteroides merdae
10 reactions and 12 genes.
The model file names no subsystems; reactions are grouped by the subsystem or pathway that their identifiers have in BiGG, VMH, KEGG or MetaCyc, so a group may be only a fragment of its pathway.
Identifiers like parc:CI960_12465 are KEGG genes, often of other species, which seem to stand in for this genome's matching genes.

1. 5-amino-6-(5-phosphoribitylamino)uracil phosphatase (rxn31834_c), EC 3.1.3.-, 3.1.3.104
   5-Amino-6--5-phosphoribitylaminouracil + H2O → 4--1-D-Ribitylamino-5-aminouracil + Phosphate  (cytosol)
   Genes: parc:CI960_12465 or erm:EYR00_04730 or cil:EG358_13695 or vig:BKP57_17365

2. 5-amino-6-(D-ribitylamino)uracil butanedionetransferase (rxn32021_c), EC 2.5.1.78
   4--1-D-Ribitylamino-5-aminouracil + 3-4-dihydroxy-2-butanone4-phosphate → 2 H2O + Phosphate + H+ + 6-7-Dimethyl-8--1-D-ribityllumazine  (cytosol)
   Genes: pdi:BDI_0200

3. 6,7-Dimethyl-8-(1-D-ribityl)lumazine:6,7-dimethyl-8-(1-D-ribityl) (rxn32591_c), EC 2.5.1.9
   2 6-7-Dimethyl-8--1-D-ribityllumazine + H+ → Riboflavin + 4--1-D-Ribitylamino-5-aminouracil  (cytosol)
   Genes: parc:CI960_05265

4. ATP:riboflavin 5'-phosphotransferase (rxn32424_c), EC 2.7.1.26
   ATP + Riboflavin ⇌ ADP + FMN  (cytosol)
   Genes: pdi:BDI_3100 or sbr:SY1_23010

5. Fmn Hydrolase (rxn38689_c), EC 3.1.3.-, 3.1.3.102, 3.1.3.2
   H2O + FMN → Phosphate + H+ + Riboflavin  (cytosol)
   Genes: erm:EYR00_04730 or pmes:FX988_02577 or cil:EG358_13695 or fae:FAES_3712

6. ATP:FMN adenylyltransferase (rxn33129_c), EC 2.7.7.2
   ATP + FMN → PPi + FAD  (cytosol)
   Genes: pdi:BDI_3100 or sbr:SY1_23010

7. 3,4-Dihydroxy-2-butanone 4-phosphate synthase (rxn32814_c), EC 4.1.99.12
   D-Ribulose5-phosphate → Formate + 3-4-dihydroxy-2-butanone4-phosphate + H+  (cytosol)
   Genes: pdi:BDI_3492

8. GTP 7,8-8,9-dihydrolase (diphosphate-forming) (rxn32287_c), EC 3.5.4.25
   3 H2O + GTP → 2,5-Diamino-6-(5'-phosphoribosylamino)-4-pyrimidineone + PPi + Formate + 3 H+  (cytosol)
   Genes: pdi:BDI_3492

9. 2,5-Diamino-6-hydroxy-4-(5-phosphoribosylamino)-pyrimidine 2-aminohydrolase (rxn32932_c), EC 3.5.4.26
   H2O + H+ + 2,5-Diamino-6-(5'-phosphoribosylamino)-4-pyrimidineone → 5-Amino-6--5-phosphoribosylaminouracil + NH3  (cytosol)
   Genes: parc:CI960_01630

10. 5-Amino-6-(5-Phosphoribitylamino)Uracil:Nadp+ 1'-Oxidoreductase (rxn33143_c), EC 1.1.1.193
   NADP + 5-Amino-6--5-phosphoribitylaminouracil ⇌ NADPH + H+ + 5-Amino-6--5-phosphoribosylaminouracil  (cytosol)
   Genes: parc:CI960_01630